One subsystem of Enterobacter-Hormaechei (paromita98/RECONSTRUCTION-OF-GENOME-SCALE-METABOLIC-MODEL), a genome-scale metabolic model of Enterobacter hormaechei: 49 reactions and 1 gene.

1. Phosphatidylethanolamine 1-acylhydrolase, EC 3.1.1.32
   H2O + Phosphatidylethanolamine ⇌ H+ + Carboxylic acid + L-1-Lysophosphatidylethanolamine  (cytosol)
   Genes: NZ_CP035385_1_196952_197818
   KEGG R02054; MetaNetX MNXR107291

2. Phosphatidylcholine 2-acylhydrolase, EC 3.1.1.4
   H2O + Lecithin ⇌ H+ + Carboxylic acid + 2-Lysolecithin  (cytosol)
   Genes: NZ_CP035385_1_196952_197818
   KEGG R01313, R01315; MetaNetX MNXR106918

3. Phosphatidylcholine 1-acylhydrolase, EC 3.1.1.32
   H2O + Lecithin ⇌ H+ + Carboxylic acid + 3-Lysolecithin  (cytosol)
   Genes: NZ_CP035385_1_196952_197818
   KEGG R01314, R01316; MetaNetX MNXR106919

4. Plasmenylethanolamine 2-acylhydrolase, EC 3.1.1.4
   H2O + Plasmenylethanolamine ⇌ H+ + Carboxylic acid + 1-Alkenylglycerophosphoethanolamine  (cytosol)
   Genes: NZ_CP035385_1_196952_197818
   KEGG R07379; MetaNetX MNXR111036

5. Plasmanylcholine 2-acylhydrolase, EC 3.1.1.4
   H2O + 1-Radyl-2-acyl-sn-glycero-3-phosphocholine ⇌ H+ + Carboxylic acid + 1-Alkyl-sn-glycero-3-phosphocholine  (cytosol)
   Genes: NZ_CP035385_1_196952_197818
   MetaNetX MNXR111044

6. Plasmenylcholine 2-acylhydrolase, EC 3.1.1.4
   H2O + Plasmenylcholine ⇌ H+ + Carboxylic acid + 1-Alkenylglycerophosphocholine  (cytosol)
   Genes: NZ_CP035385_1_196952_197818
   KEGG R03107; MetaNetX MNXR107951

7. Plasmenylcholine 2-acylhydrolase, EC 3.1.1.4
   H2O + Plasmenylcholine ⇌ H+ + 1-Alkenylglycerophosphocholine + Alkanate  (cytosol)
   Genes: NZ_CP035385_1_196952_197818
   KEGG R03107; MetaNetX MNXR107951

8. Phosphatidylcholine 1-acylhydrolase, EC 3.1.1.32
   3-Lysolecithin + Fatty acid → H2O + Lecithin  (cytosol)
   Genes: NZ_CP035385_1_196952_197818

9. Phospholipase A1 (phosphatidate, n-C12:0) (periplasm), EC 3.1.1.32
   H2O + 1,2-didodecanoyl-sn-glycerol 3-phosphate → H+ + ddca + 2-dodecanoyl-sn-glycerol 3-phosphate  (cytosol)
   Genes: NZ_CP035385_1_196952_197818

10. Phospholipase A1 (phosphatidate, n-C14:0) (periplasm), EC 3.1.1.32
   H2O + 1,2-ditetradecanoyl-sn-glycerol 3-phosphate → H+ + Myristic acid + 2-tetradecanoyl-sn-glycerol 3-phosphate  (cytosol)
   Genes: NZ_CP035385_1_196952_197818

11. Phospholipase A1 (phosphatidate, n-C14:1) (periplasm), EC 3.1.1.32
   H2O + 1,2-ditetradec-7-enoyl-sn-glycerol 3-phosphate → H+ + tetradecenoate + 2-tetradec-7-enoyl-sn-glycerol 3-phosphate  (cytosol)
   Genes: NZ_CP035385_1_196952_197818

12. Phospholipase A1 (phosphatidate, n-C16:0) (periplasm), EC 3.1.1.32
   H2O + 1,2-dihexadecanoyl-sn-glycerol 3-phosphate → H+ + Palmitate + 2-hexadecanoyl-sn-glycerol 3-phosphate  (cytosol)
   Genes: NZ_CP035385_1_196952_197818

13. Phospholipase A1 (phosphatidate, n-C16:1) (periplasm), EC 3.1.1.32
   H2O + 1,2-dihexadec-9-enoyl-sn-glycerol 3-phosphate → H+ + hexadecenoate + 2-hexadec-9-enoyl-sn-glycerol 3-phosphate  (cytosol)
   Genes: NZ_CP035385_1_196952_197818

14. Phospholipase A1 (phosphatidate, n-C18:0) (periplasm), EC 3.1.1.32
   H2O + 1,2-dioctadecanoyl-sn-glycerol 3-phosphate → H+ + ocdca + 2-octadecanoyl-sn-glycerol 3-phosphate  (cytosol)
   Genes: NZ_CP035385_1_196952_197818

15. Phospholipase A1 (phosphatidate, n-C18:1) (periplasm), EC 3.1.1.32
   H2O + 1,2-dioctadec-11-enoyl-sn-glycerol 3-phosphate → H+ + octadecenoate + 2-octadec-11-enoyl-sn-glycerol 3-phosphate  (cytosol)
   Genes: NZ_CP035385_1_196952_197818

16. Phospholipase A1 (phosphatidylethanolamine, n-C12:0) (periplasm), EC 3.1.1.32
   H2O + phosphatidylethanolamine didodecanoyl → H+ + ddca + 2-Acyl-sn-glycero-3-phosphoethanolamine dodecanoyl  (cytosol)
   Genes: NZ_CP035385_1_196952_197818

17. Phospholipase A1 (phosphatidylethanolamine, n-C14:0) (periplasm), EC 3.1.1.32
   H2O + phosphatidylethanolamine ditetradecanoyl → H+ + Myristic acid + 2-Acyl-sn-glycero-3-phosphoethanolamine tetradecanoyl  (cytosol)
   Genes: NZ_CP035385_1_196952_197818

18. Phospholipase A1 (phosphatidylethanolamine, n-C14:1) (periplasm), EC 3.1.1.32
   H2O + phosphatidylethanolamine ditetradec-7-enoyl → H+ + tetradecenoate + 2-Acyl-sn-glycero-3-phosphoethanolamine tetradec-7-enoyl  (cytosol)
   Genes: NZ_CP035385_1_196952_197818

19. Phospholipase A1 (phosphatidylethanolamine, n-C16:0) (periplasm), EC 3.1.1.32
   H2O + phosphatidylethanolamine dihexadecanoyl → H+ + Palmitate + 2-Acyl-sn-glycero-3-phosphoethanolamine (n-C16:0)  (cytosol)
   Genes: NZ_CP035385_1_196952_197818

20. Phospholipase A1 (phosphatidylethanolamine, n-C16:1) (periplasm), EC 3.1.1.32
   H2O + phosphatidylethanolamine dihexadec-9enoyl → H+ + hexadecenoate + 2-Acyl-sn-glycero-3-phosphoethanolamine hexadec-9-enoyl  (cytosol)
   Genes: NZ_CP035385_1_196952_197818

21. Phospholipase A1 (phosphatidylethanolamine, n-C18:0) (periplasm), EC 3.1.1.32
   H2O + phosphatidylethanolamine dioctadecanoyl → H+ + ocdca + 2-Acyl-sn-glycero-3-phosphoethanolamine (n-C18:0)  (cytosol)
   Genes: NZ_CP035385_1_196952_197818

22. Phospholipase A1 (phosphatidylethanolamine, n-C18:1) (periplasm), EC 3.1.1.32
   H2O + phosphatidylethanolamine dioctadec-11-enoyl → H+ + octadecenoate + 2-Acyl-sn-glycero-3-phosphoethanolamine octadec-11-enoyl  (cytosol)
   Genes: NZ_CP035385_1_196952_197818

23. Phospholipase A1 (phosphatidylglycerol, n-C12:0) (periplasm), EC 3.1.1.32
   H2O + Phosphatidylglycerol didodecanoyl → H+ + ddca + 2-Acyl-sn-glycero-3-phosphoglycerol dodecanoyl  (cytosol)
   Genes: NZ_CP035385_1_196952_197818

24. Phospholipase A1 (phosphatidylglycerol, n-C14:0) (periplasm), EC 3.1.1.32
   H2O + Phosphatidylglycerol ditetradecanoyl → H+ + Myristic acid + 2-Acyl-sn-glycero-3-phosphoglycerol tetradecanoyl  (cytosol)
   Genes: NZ_CP035385_1_196952_197818

25. Phospholipase A1 (phosphatidylglycerol, n-C14:1) (periplasm), EC 3.1.1.32
   H2O + Phosphatidylglycerol ditetradec-7-enoyl → H+ + tetradecenoate + 2-Acyl-sn-glycero-3-phosphoglycerol tetradec-7-enoyl  (cytosol)
   Genes: NZ_CP035385_1_196952_197818

26. Phospholipase A1 (phosphatidylglycerol, n-C16:0) (periplasm), EC 3.1.1.32
   H2O + Phosphatidylglycerol dihexadecanoyl → H+ + Palmitate + 2-Acyl-sn-glycero-3-phosphoglycerol hexadecanoyl  (cytosol)
   Genes: NZ_CP035385_1_196952_197818

27. Phospholipase A1 (phosphatidylglycerol, n-C16:1) (periplasm), EC 3.1.1.32
   H2O + Phosphatidylglycerol dihexadec-9-enoyl → H+ + hexadecenoate + 2-Acyl-sn-glycero-3-phosphoglycerol hexadec-9-enoyl  (cytosol)
   Genes: NZ_CP035385_1_196952_197818

28. Phospholipase A1 (phosphatidylglycerol, n-C18:0) (periplasm), EC 3.1.1.32
   H2O + Phosphatidylglycerol dioctadecanoyl → H+ + ocdca + 2-Acyl-sn-glycero-3-phosphoglycerol octadecanoyl  (cytosol)
   Genes: NZ_CP035385_1_196952_197818

29. Phospholipase A1 (phosphatidylglycerol, n-C18:1) (periplasm), EC 3.1.1.32
   H2O + Phosphatidylglycerol dioctadec-11-enoyl → H+ + octadecenoate + 2-Acyl-sn-glycero-3-phosphoglycerol octadec-11-enoyl  (cytosol)
   Genes: NZ_CP035385_1_196952_197818

30. Phospholipase A2 (phosphatidate, n-C12:0) (periplasm), EC 3.1.1.4
   H2O + 1,2-didodecanoyl-sn-glycerol 3-phosphate → 2 H+ + ddca + 1-dodecanoyl-sn-glycerol 3-phosphate  (cytosol)
   Genes: NZ_CP035385_1_196952_197818

31. Phospholipase A2 (phosphatidate, n-C14:0) (periplasm), EC 3.1.1.4
   H2O + 1,2-ditetradecanoyl-sn-glycerol 3-phosphate → 2 H+ + Myristic acid + 1-tetradecanoyl-sn-glycerol 3-phosphate  (cytosol)
   Genes: NZ_CP035385_1_196952_197818

32. Phospholipase A2 (phosphatidate, n-C14:1) (periplasm), EC 3.1.1.4
   H2O + 1,2-ditetradec-7-enoyl-sn-glycerol 3-phosphate → H+ + 1-tetradec-7-enoyl-sn-glycerol 3-phosphate + tetradecenoate  (cytosol)
   Genes: NZ_CP035385_1_196952_197818

33. Phospholipase A2 (phosphatidate, n-C16:0) (periplasm), EC 3.1.1.4
   H2O + 1,2-dihexadecanoyl-sn-glycerol 3-phosphate → H+ + Palmitate + 1-hexadecanoyl-sn-glycerol 3-phosphate  (cytosol)
   Genes: NZ_CP035385_1_196952_197818

34. Phospholipase A2 (phosphatidate, n-C16:1) (periplasm), EC 3.1.1.4
   H2O + 1,2-dihexadec-9-enoyl-sn-glycerol 3-phosphate → H+ + 1-hexadec-9-enoyl-sn-glycerol 3-phosphate + hexadecenoate  (cytosol)
   Genes: NZ_CP035385_1_196952_197818

35. Phospholipase A2 (phosphatidate, n-C18:0) (periplasm), EC 3.1.1.4
   H2O + 1,2-dioctadecanoyl-sn-glycerol 3-phosphate → 2 H+ + 1-octadecanoyl-sn-glycerol 3-phosphate + ocdca  (cytosol)
   Genes: NZ_CP035385_1_196952_197818

36. Phospholipase A2 (phosphatidate, n-C18:1) (periplasm), EC 3.1.1.4
   H2O + 1,2-dioctadec-11-enoyl-sn-glycerol 3-phosphate → H+ + 1-octadec-11-enoyl-sn-glycerol 3-phosphate + octadecenoate  (cytosol)
   Genes: NZ_CP035385_1_196952_197818

37. Phospholipase A2 (phosphatidylethanolamine, n-C12:0) (periplasm), EC 3.1.1.4
   H2O + phosphatidylethanolamine didodecanoyl → H+ + ddca + 1-Acyl-sn-glycero-3-phosphoethanolamine dodecanoyl  (cytosol)
   Genes: NZ_CP035385_1_196952_197818

38. Phospholipase A2 (phosphatidylethanolamine, n-C14:0) (periplasm), EC 3.1.1.4
   H2O + phosphatidylethanolamine ditetradecanoyl → H+ + Myristic acid + 1-Acyl-sn-glycero-3-phosphoethanolamine tetradecanoyl  (cytosol)
   Genes: NZ_CP035385_1_196952_197818

39. Phospholipase A2 (phosphatidylethanolamine, n-C14:1) (periplasm), EC 3.1.1.4
   H2O + phosphatidylethanolamine ditetradec-7-enoyl → H+ + tetradecenoate + 1-Acyl-sn-glycero-3-phosphoethanolamine tetradec-7-enoyl  (cytosol)
   Genes: NZ_CP035385_1_196952_197818

40. Phospholipase A2 (phosphatidylethanolamine, n-C16:0) (periplasm), EC 3.1.1.4
   H2O + phosphatidylethanolamine dihexadecanoyl → H+ + Palmitate + 1-Acyl-sn-glycero-3-phosphoethanolamine hexadecanoyl  (cytosol)
   Genes: NZ_CP035385_1_196952_197818

41. Phospholipase A2 (phosphatidylethanolamine, n-C16:1) (periplasm), EC 3.1.1.4
   H2O + phosphatidylethanolamine dihexadec-9enoyl → H+ + hexadecenoate + 1-Acyl-sn-glycero-3-phosphoethanolamine hexadec-9-enoyl  (cytosol)
   Genes: NZ_CP035385_1_196952_197818

42. Phospholipase A2 (phosphatidylethanolamine, n-C18:1) (periplasm), EC 3.1.1.4
   H2O + phosphatidylethanolamine dioctadec-11-enoyl → H+ + octadecenoate + L-2-Lysophosphatidylethanolamine  (cytosol)
   Genes: NZ_CP035385_1_196952_197818

43. Phospholipase A2 (phosphatidylglycerol, n-C12:0) (periplasm), EC 3.1.1.4
   H2O + Phosphatidylglycerol didodecanoyl → H+ + ddca + 1-Acyl-sn-glycero-3-phosphoglycerol dodecanoyl  (cytosol)
   Genes: NZ_CP035385_1_196952_197818

44. Phospholipase A2 (phosphatidylglycerol, n-C14:0) (periplasm), EC 3.1.1.4
   H2O + Phosphatidylglycerol ditetradecanoyl → H+ + Myristic acid + 1-Acyl-sn-glycero-3-phosphoglycerol tetradecanoyl  (cytosol)
   Genes: NZ_CP035385_1_196952_197818

45. Phospholipase A2 (phosphatidylglycerol, n-C14:1) (periplasm), EC 3.1.1.4
   H2O + Phosphatidylglycerol ditetradec-7-enoyl → H+ + tetradecenoate + 1-Acyl-sn-glycero-3-phosphoglycerol tetradec-7-enoyl  (cytosol)
   Genes: NZ_CP035385_1_196952_197818

46. Phospholipase A2 (phosphatidylglycerol, n-C16:0) (periplasm), EC 3.1.1.4
   H2O + Phosphatidylglycerol dihexadecanoyl → H+ + Palmitate + 1-Acyl-sn-glycero-3-phosphoglycerol hexadecanoyl  (cytosol)
   Genes: NZ_CP035385_1_196952_197818

47. Phospholipase A2 (phosphatidylglycerol, n-C16:1) (periplasm), EC 3.1.1.4
   H2O + Phosphatidylglycerol dihexadec-9-enoyl → H+ + hexadecenoate + 1-Acyl-sn-glycero-3-phosphoglycerol hexadec-9-enoyl  (cytosol)
   Genes: NZ_CP035385_1_196952_197818

48. Phospholipase A2 (phosphatidylglycerol, n-C18:0) (periplasm), EC 3.1.1.4
   H2O + Phosphatidylglycerol dioctadecanoyl → H+ + ocdca + 1-Acyl-sn-glycero-3-phosphoglycerol octadecanoyl  (cytosol)
   Genes: NZ_CP035385_1_196952_197818

49. Phospholipase A2 (phosphatidylglycerol, n-C18:1) (periplasm), EC 3.1.1.4
   H2O + Phosphatidylglycerol dioctadec-11-enoyl → H+ + octadecenoate + 1-Acyl-sn-glycero-3-phosphoglycerol octadec-11-enoyl  (cytosol)
   Genes: NZ_CP035385_1_196952_197818

Subsystem: phospholipases